Path2Models BMID000000140514: Aflatoxin biosynthesis
Organism: Exiguobacterium sibiricum (strain DSM 17290 / JCM 13490 / 255-15)
1 reaction and 4 genes.
The model assigns no subsystems; reactions are grouped by the KEGG pathway of their KEGG reaction, so a group may be only a fragment of its pathway. Arrows are two-way because the pipeline did not curate directions.

- H(+) + malonyl-CoA(5-) + ADP + phosphate <-> acetyl-CoA(4-) + ATP + bicarbonate in the intracellular. Acetyl-CoA:carbon-dioxide ligase (ADP-forming) (EC 6.4.1.2), encoded by accB [Exig_0901] or accC [Exig_0902] or EXIG_RS11295 [Exig_2213] or accD [Exig_2214].

Genes: accB, accC, EXIG_RS11295, accD